Pathway: D-Amino acid metabolism - Planococcus sp. PAMC 21323
KEGG pathway pln00470
Organism: Planococcus sp. PAMC 21323 (Prokaryotes > Bacteria > Bacilli > Planococcus)
Derived from the reference map by orthology, which does not show that the pathway is active here.
Class: Metabolism > Metabolism of other amino acids

Reactions
- D-Ornithine <=> 5-Amino-2-oxopentanoic acid. D-Ornithine + 2-Oxo acid <=> 5-Amino-2-oxopentanoic acid + D-Amino acid (R02459, EC 2.6.1.21). Catalysed by D-alanine transaminase: Plano_1045.
- D-Arginine <=> 5-Guanidino-2-oxopentanoate. D-Arginine + 2-Oxo acid <=> 5-Guanidino-2-oxopentanoate + D-Amino acid (R02924, EC 2.6.1.21). Catalysed by D-alanine transaminase: Plano_1045.
- L-Alanine <=> D-Alanine (R00401, EC 5.1.1.1). Catalysed by alanine racemase: Plano_0434.
- D-Alanine <=> Pyruvate. D-Alanine + 2-Oxoglutarate <=> Pyruvate + D-Glutamate (R01148, EC 2.6.1.21). Catalysed by D-alanine transaminase: Plano_1045.
- D-Alanine => D-Alanyl-D-alanine. ATP + 2 D-Alanine <=> ADP + Orthophosphate + D-Alanyl-D-alanine (R01150, EC 6.3.2.4). Catalysed by D-alanine-D-alanine ligase: Plano_0426.
- D-Alanine <=> Pyruvate. D-Amino acid + Pyruvate <=> 2-Oxo acid + D-Alanine (R01344, EC 2.6.1.21). Catalysed by D-alanine transaminase: Plano_1045.
- D-Glutamine => D-Glutamate. D-Glutamine + H2O <=> D-Glutamate + Ammonia (R01579, EC 3.5.1.2). Catalysed by glutaminase: Plano_2538; phosphoribosylformylglycinamidine synthase subunit PurQ / glutaminase: Plano_0735.
- D-Glutamate => UDP-N-acetylmuramoyl-L-alanyl-D-glutamate. ATP + UDP-N-acetylmuramoyl-L-alanine + D-Glutamate <=> ADP + Orthophosphate + UDP-N-acetylmuramoyl-L-alanyl-D-glutamate (R02783, EC 6.3.2.9). Catalysed by UDP-N-acetylmuramoylalanine--D-glutamate ligase: Plano_1972.
- N-Acetyl-D-glutamate <=> N-Acetyl-L-glutamate (R13097, EC 5.1.1.25). Catalysed by L-Ala-D/L-Glu epimerase / N-acetyl-D-glutamate racemase: Plano_2467.
- L-Glutamate <=> D-Glutamate (R00260, EC 5.1.1.3). Catalysed by glutamate racemase: Plano_1164.
- D-Serine <=> Pyruvate. D-Serine <=> Pyruvate + Ammonia (R00221, EC 4.3.1.18). Catalysed by D-serine dehydratase: Plano_1947.
- D-Phenylalanine <=> Phenylpyruvate. D-Phenylalanine + 2-Oxoglutarate <=> Phenylpyruvate + D-Glutamate (R01582, EC 2.6.1.21). Catalysed by D-alanine transaminase: Plano_1045.
- LL-2,6-Diaminoheptanedioate <=> meso-2,6-Diaminoheptanedioate (R02735, EC 5.1.1.7). Catalysed by diaminopimelate epimerase: Plano_1615.
- meso-2,6-Diaminoheptanedioate => L-Lysine. meso-2,6-Diaminoheptanedioate <=> L-Lysine + CO2 (R00451, EC 4.1.1.20). Catalysed by diaminopimelate decarboxylase: Plano_1822.
- D-Lysine => 6-Amino-2-oxohexanoate. D-Lysine + 2-Oxo acid <=> 6-Amino-2-oxohexanoate + D-Amino acid (R02851, EC 2.6.1.21). Catalysed by D-alanine transaminase: Plano_1045.
